One subsystem of AGORA2 Escherichia coli ABU 83972, a genome-scale metabolic model of Escherichia coli ABU 83972, version 2.01: 6 reactions and 21 genes.

1. GTP:alpha-D-glucose-1-phosphate guanylyltransferase
   D-Glucose 1-phosphate + GTP + proton → GDP-glucose + Diphosphate  (cytosol)
   Genes: ECABU_RS16880 or ECABU_RS04805 or WP_000030749.1 or WP_000011621.1

2. CDP-3,6-dideoxy-D-glucose 2-epimerase
   CDP-3,6-dideoxy-D-glucose ⇌ CDP-3,6-dideoxy-D-mannose  (cytosol)
   Genes: WP_000866670.1 or WP_000734419.1 or ECABU_RS11980 or ECABU_RS21510

3. ADP:glucose-1-phosphate adenylyltransferase
   ADP + D-Glucose 1-phosphate + proton ⇌ ADP alpha-D-glucoside(2-) + hydrogenphosphate  (cytosol)
   Genes: WP_001090357.1

4. Glucose-1-Phosphate Thymidylyltransferase, EC 2.7.7.24
   dTTP + D-Glucose 1-phosphate + proton → dTDP-glucose(2-) + Diphosphate  (cytosol)
   Genes: WP_000857504.1 or ECABU_RS12025 or ECABU_RS21525 or ECABU_RS11640 or ECABU_RS02225 or WP_000676064.1
   MetaNetX MNXR69063

5. DTDPglucose 4, 6-Dehydratase, EC 4.2.1.46
   dTDP-glucose(2-) → dTDP-4-dehydro-6-deoxy-alpha-D-glucose(2-) + Water  (cytosol)
   Genes: ECABU_RS21520 or ECABU_RS12035 or WP_001226625.1 or WP_000699384.1
   MetaNetX MNXR5009

6. ATP:D-ribose-5-phosphate 1-phosphotransferase
   ATP + alpha-D-Ribose 5-phosphate ⇌ ADP + proton + D-Ribose 1,5-bisphosphate  (cytosol)
   Genes: ECABU_RS07695 or WP_000068076.1

Genes: ECABU_RS16880, ECABU_RS04805, WP_000030749.1, WP_000011621.1, WP_000866670.1, WP_000734419.1, ECABU_RS11980, ECABU_RS21510, WP_001090357.1, WP_000857504.1, ECABU_RS12025, ECABU_RS21525, ECABU_RS11640, ECABU_RS02225, WP_000676064.1, ECABU_RS07695, WP_000068076.1, ECABU_RS21520, ECABU_RS12035, WP_001226625.1, WP_000699384.1

Subsystem: Nucleotide sugar metabolism